Pentose phosphate pathway in Megasphaera massiliensis NP3
Subsystem of EMBL GEMs Megasphaera massiliensis NP3, a genome-scale metabolic model of Megasphaera massiliensis NP3. It holds 9 reactions and 12 genes.
The model file names no subsystems; reactions are grouped by the subsystem or pathway that their identifiers have in BiGG, VMH, KEGG or MetaCyc, so a group may be only a fragment of its pathway.

- 6-Phospho-D-gluconate => 2-Dehydro-3-deoxy-D-gluconate 6-phosphate + H2O in the cytosol. 6-phosphogluconate dehydratase (EC 4.2.1.12), encoded by UCI88_RS09605.
- 2-Dehydro-3-deoxy-D-gluconate 6-phosphate => Glyceraldehyde 3-phosphate + Pyruvate in the cytosol. 2-dehydro-3-deoxy-phosphogluconate aldolase (EC 4.1.2.55), encoded by WP_044503378.1.
- Alpha-D-Ribose 5-phosphate + D-Xylulose 5-phosphate <=> Glyceraldehyde 3-phosphate + Sedoheptulose 7-phosphate in the cytosol. Transketolase (EC 2.2.1.1), encoded by WP_044503259.1 or (WP_044503031.1 and UCI88_RS02250) or (UCI88_RS02250 and WP_044504889.1).
- D-Erythrose 4-phosphate + D-Xylulose 5-phosphate <=> D-Fructose 6-phosphate + Glyceraldehyde 3-phosphate in the cytosol. Transketolase (EC 2.2.1.1), encoded by WP_044503259.1 or (WP_044503031.1 and UCI88_RS02250) or (UCI88_RS02250 and WP_044504889.1).
- ATP + Sedoheptulose 7-phosphate => ADP + H+ + Sedoheptulose 1,7-bisphosphate in the cytosol. Phosphofructokinase (s7p) (EC 2.7.1.11), encoded by pfkA or WP_071822360.1.
- Sedoheptulose 1,7-bisphosphate <=> Dihydroxyacetone phosphate + D-Erythrose 4-phosphate in the cytosol. Sedoheptulose 1,7-bisphosphate D-glyceraldehyde-3-phosphate-lyase (EC 4.1.2.13), encoded by UCI88_RS07725.
- 6-Phospho-D-gluconate + NADP+ => CO2 + NADPH + D-Ribulose 5-phosphate in the cytosol. Phosphogluconate dehydrogenase (EC 1.1.1.44), encoded by WP_044503945.1.
- D-Ribulose 5-phosphate <=> D-Xylulose 5-phosphate in the cytosol. Ribulose 5-phosphate 3-epimerase (EC 5.1.3.1), encoded by WP_044504054.1.
- Alpha-D-Ribose 5-phosphate <=> D-Ribulose 5-phosphate in the cytosol. Ribose-5-phosphate isomerase (EC 5.3.1.6), encoded by rpiB.

Genes: WP_044503378.1, UCI88_RS09605, UCI88_RS07725, WP_044503945.1, pfkA, WP_071822360.1, WP_044504054.1, rpiB, WP_044503259.1, WP_044503031.1, UCI88_RS02250, WP_044504889.1